One subsystem of miBC2022_Adlercreutzia_aquisgranensis_DSM108611-draft (thh32/MiMiC2), a genome-scale metabolic model of an organism or community that the file does not name: 65 reactions and 4 genes.

1. Butanoate:CoA ligase (AMP-forming), EC 6.2.1.3
   ATP + CoA + Butyrate → H+ + AMP + PPi + Butyryl-CoA  (cytosol)
   Genes: NODE_2_length_231501_cov_405.541759_181811_183469
   KEGG R01176; MetaNetX MNXR106852

2. Palmitate:CoA ligase (AMP-forming), EC 6.2.1.3
   ATP + CoA + Palmitate → H+ + AMP + PPi + Palmitoyl-CoA  (cytosol)
   Genes: NODE_2_length_231501_cov_405.541759_181811_183469
   KEGG R01280; MetaNetX MNXR99153

3. FACOAL140(ISO), EC 6.2.1.3
   ATP + CoA + fa1 → AMP + PPi + fa1coa  (cytosol)
   Genes: NODE_2_length_231501_cov_405.541759_181811_183469

4. FACOAL150(anteiso), EC 6.2.1.3
   ATP + CoA + fa4 → AMP + PPi + fa4coa  (cytosol)
   Genes: NODE_2_length_231501_cov_405.541759_181811_183469

5. FACOAL150(ISO), EC 6.2.1.3
   ATP + CoA + fa3 → AMP + PPi + fa3coa  (cytosol)
   Genes: NODE_2_length_231501_cov_405.541759_181811_183469

6. FACOAL160(ISO), EC 6.2.1.3
   ATP + CoA + fa6 → AMP + PPi + fa6coa  (cytosol)
   Genes: NODE_2_length_231501_cov_405.541759_181811_183469

7. FACOAL170(anteiso), EC 6.2.1.3
   ATP + CoA + fa12 → AMP + PPi + fa12coa  (cytosol)
   Genes: NODE_2_length_231501_cov_405.541759_181811_183469

8. FACOAL170(ISO), EC 6.2.1.3
   ATP + CoA + fa11 → AMP + PPi + fa11coa  (cytosol)
   Genes: NODE_2_length_231501_cov_405.541759_181811_183469

9. Butyryl-[acyl-carrier protein]:malonyl-CoA C-acyltransferase(decarboxylating, oxoacyl- and enoyl-reducing), EC 2.3.1.86
   H+ + NADH + But-2-enoyl-[acyl-carrier protein] → NAD + Butyryl-ACP  (cytosol)
   Genes: NODE_2_length_231501_cov_405.541759_181802_183490 or NODE_3_length_224018_cov_390.624977_219546_221111
   KEGG R04429; MetaNetX MNXR108883

10. butyryl-[acyl-carrier protein]:malonyl-[acyl-carrier-protein] C-acyltransferase (decarboxylating), EC 2.3.1.86
   H+ + Butyryl-ACP + Malonyl-acyl-carrierprotein- → CO2 + 3-Oxohexanoyl-[acp] + ACP  (cytosol)
   Genes: NODE_2_length_231501_cov_405.541759_181802_183490 or NODE_3_length_224018_cov_390.624977_219546_221111
   KEGG R04952; MetaNetX MNXR109245

11. (3R)-3-Hydroxyhexanoyl-[acyl-carrier-protein]:NADP+ oxidoreductase, EC 2.3.1.86
   NADP + D-3-Hydroxyhexanoyl-[acp] ⇌ H+ + NADPH + 3-Oxohexanoyl-[acp]  (cytosol)
   Genes: NODE_2_length_231501_cov_405.541759_181802_183490 or NODE_3_length_224018_cov_390.624977_219546_221111
   KEGG R04953; MetaNetX MNXR94952

12. Dodecanoyl-[acyl-carrier protein]:malonyl-CoA C-acyltransferase(decarboxylating, oxoacyl- and enoyl-reducing), EC 2.3.1.86
   H+ + NADH + (2E)-Dodecenoyl-[acp] → NAD + Dodecanoyl-ACP  (cytosol)
   Genes: NODE_2_length_231501_cov_405.541759_181802_183490 or NODE_3_length_224018_cov_390.624977_219546_221111
   KEGG R04724; MetaNetX MNXR109080

13. dodecanoyl-[acyl-carrier-protein]:malonyl-[acyl-carrier-protein] C-acyltransferase (decarboxylating), EC 2.3.1.86
   H+ + Dodecanoyl-ACP + Malonyl-acyl-carrierprotein- → CO2 + 3-oxotetradecanoyl-acp + ACP  (cytosol)
   Genes: NODE_2_length_231501_cov_405.541759_181802_183490 or NODE_3_length_224018_cov_390.624977_219546_221111
   KEGG R04726; MetaNetX MNXR109082

14. (3R)-3-Hydroxytetradecanoyl-[acyl-carrier-protein]:NADP+ oxidoreductase, EC 2.3.1.86
   NADP + HMA ⇌ H+ + NADPH + 3-oxotetradecanoyl-acp  (cytosol)
   Genes: NODE_2_length_231501_cov_405.541759_181802_183490 or NODE_3_length_224018_cov_390.624977_219546_221111
   KEGG R04566; MetaNetX MNXR94944

15. Dodecanoyl-[acyl-carrier-protein] hydrolase, EC 3.1.2.21
   H2O + Dodecanoyl-ACP → H+ + ACP + ddca  (cytosol)
   Genes: NODE_6_length_162933_cov_400.537518_15612_18230
   KEGG R04014; MetaNetX MNXR108591

16. acyl-coenzyme A ligase, EC 6.2.1.3
   ATP + CoA + ddca → H+ + AMP + PPi + Lauroyl-CoA  (cytosol)
   Genes: NODE_2_length_231501_cov_405.541759_181811_183469
   MetaNetX MNXR120051

17. (3R)-3-Hydroxybutanoyl-[acyl-carrier-protein] hydro-lyase, EC 2.3.1.86
   D-3-Hydroxyhexanoyl-[acp] ⇌ H2O + (2E)-Hexenoyl-[acp]  (cytosol)
   Genes: NODE_2_length_231501_cov_405.541759_181802_183490 or NODE_3_length_224018_cov_390.624977_219546_221111
   KEGG R04954; MetaNetX MNXR94887

18. Hexanoyl-[acyl-carrier protein]:malonyl-CoA C-acyltransferase(decarboxylating, oxoacyl- and enoyl-reducing), EC 2.3.1.86
   H+ + NADH + (2E)-Hexenoyl-[acp] → NAD + Hexanoyl-ACP  (cytosol)
   Genes: NODE_2_length_231501_cov_405.541759_181802_183490 or NODE_3_length_224018_cov_390.624977_219546_221111
   KEGG R04955; MetaNetX MNXR109246

19. hexanoyl-[acyl-carrier protein]:malonyl-[acyl-carrier-protein] C-acyltransferase (decarboxylating), EC 2.3.1.86
   H+ + Hexanoyl-ACP + Malonyl-acyl-carrierprotein- → CO2 + 3-oxooctanoyl-acp + ACP  (cytosol)
   Genes: NODE_2_length_231501_cov_405.541759_181802_183490 or NODE_3_length_224018_cov_390.624977_219546_221111
   KEGG R04957; MetaNetX MNXR109248

20. (3R)-3-Hydroxyoctanoyl-[acyl-carrier-protein]:NADP+ oxidoreductase, EC 2.3.1.86
   NADP + (R)-3-Hydroxyoctanoyl-[acyl-carrier protein] ⇌ H+ + NADPH + 3-oxooctanoyl-acp  (cytosol)
   Genes: NODE_2_length_231501_cov_405.541759_181802_183490 or NODE_3_length_224018_cov_390.624977_219546_221111
   KEGG R04536; MetaNetX MNXR94953

21. (3R)-3-Hydroxypalmitoyl-[acyl-carrier-protein] hydro-lyase, EC 2.3.1.86
   R-3-hydroxypalmitoyl-acyl-carrierprotein- ⇌ H2O + (2E)-Hexadecenoyl-[acp]  (cytosol)
   Genes: NODE_2_length_231501_cov_405.541759_181802_183490 or NODE_3_length_224018_cov_390.624977_219546_221111
   KEGG R04544; MetaNetX MNXR94881

22. Hexadecanoyl-[acyl-carrier protein]:malonyl-CoA C-acyltransferase(decarboxylating, oxoacyl- and enoyl-reducing), EC 2.3.1.86
   H+ + NADH + (2E)-Hexadecenoyl-[acp] → NAD + hexadecanoyl-acp  (cytosol)
   Genes: NODE_2_length_231501_cov_405.541759_181802_183490 or NODE_3_length_224018_cov_390.624977_219546_221111
   KEGG R04969; MetaNetX MNXR109258

23. (3R)-3-Hydroxybutanoyl-[acyl-carrier-protein] hydro-lyase, EC 2.3.1.86
   (R)-3-Hydroxyoctanoyl-[acyl-carrier protein] → H2O + (2E)-Octenoyl-[acp]  (cytosol)
   Genes: NODE_2_length_231501_cov_405.541759_181802_183490 or NODE_3_length_224018_cov_390.624977_219546_221111
   KEGG R04537; MetaNetX MNXR94888

24. Octanoyl-[acyl-carrier protein]:malonyl-CoA C-acyltransferase(decarboxylating, oxoacyl- and enoyl-reducing), EC 2.3.1.86
   H+ + NADH + (2E)-Octenoyl-[acp] → NAD + Octanoyl-ACP  (cytosol)
   Genes: NODE_2_length_231501_cov_405.541759_181802_183490 or NODE_3_length_224018_cov_390.624977_219546_221111
   KEGG R04958; MetaNetX MNXR109249

25. Octanoyl-[acyl-carrier protein]:malonyl-[acyl-carrier-protein] C-acyltransferase (decarboxylating), EC 2.3.1.86
   H+ + Octanoyl-ACP + Malonyl-acyl-carrierprotein- → CO2 + 3-oxodecanoyl-acp + ACP  (cytosol)
   Genes: NODE_2_length_231501_cov_405.541759_181802_183490 or NODE_3_length_224018_cov_390.624977_219546_221111
   KEGG R04960; MetaNetX MNXR109251

26. (3R)-3-Hydroxydecanoyl-[acyl-carrier-protein]:NADP+ oxidoreductase, EC 2.3.1.86
   H+ + NADPH + 3-oxodecanoyl-acp → NADP + (R)-3-Hydroxydecanoyl-[acyl-carrier protein]  (cytosol)
   Genes: NODE_2_length_231501_cov_405.541759_181802_183490 or NODE_3_length_224018_cov_390.624977_219546_221111
   KEGG R04534; MetaNetX MNXR94941

27. (3R)-3-Hydroxybutanoyl-[acyl-carrier-protein] hydro-lyase, EC 2.3.1.86
   (R)-3-Hydroxydecanoyl-[acyl-carrier protein] ⇌ H2O + (2E)-Decenoyl-[acp]  (cytosol)
   Genes: NODE_2_length_231501_cov_405.541759_181802_183490 or NODE_3_length_224018_cov_390.624977_219546_221111
   KEGG R04535; MetaNetX MNXR94876

28. Decanoyl-[acyl-carrier protein]:malonyl-CoA C-acyltransferase(decarboxylating, oxoacyl- and enoyl-reducing), EC 2.3.1.86
   H+ + NADH + (2E)-Decenoyl-[acp] → NAD + Decanoyl-ACP  (cytosol)
   Genes: NODE_2_length_231501_cov_405.541759_181802_183490 or NODE_3_length_224018_cov_390.624977_219546_221111
   KEGG R04961; MetaNetX MNXR109252

29. Decanoyl-[acyl-carrier protein]:malonyl-[acyl-carrier-protein] C-acyltransferase (decarboxylating), EC 2.3.1.86
   H+ + Decanoyl-ACP + Malonyl-acyl-carrierprotein- → CO2 + 3-oxododecanoyl-acp + ACP  (cytosol)
   Genes: NODE_2_length_231501_cov_405.541759_181802_183490 or NODE_3_length_224018_cov_390.624977_219546_221111
   KEGG R04963; MetaNetX MNXR109254

30. (3R)-3-Hydroxydodecanoyl-[acyl-carrier-protein]:NADP+ oxidoreductase, EC 2.3.1.86
   NADP + D-3-Hydroxydodecanoyl-[acp] ⇌ H+ + NADPH + 3-oxododecanoyl-acp  (cytosol)
   Genes: NODE_2_length_231501_cov_405.541759_181802_183490 or NODE_3_length_224018_cov_390.624977_219546_221111
   KEGG R04964; MetaNetX MNXR94942

31. fatty-acyl-ACP hydrolase, EC 3.1.2.14
   H2O + Decanoyl-ACP → H+ + ACP + Decanoate  (cytosol)
   KEGG R08158; MetaNetX MNXR111735

32. fatty-acid--CoA ligase (decanoate), peroxisomal, EC 6.2.1.3
   ATP + CoA + Decanoate → H+ + AMP + PPi + Decanoyl-CoA  (cytosol)
   Genes: NODE_2_length_231501_cov_405.541759_181811_183469
   MetaNetX MNXR118203

33. fatty-acyl-ACP hydrolase, EC 3.1.2.14
   H2O + Octanoyl-ACP → H+ + ACP + octanoate  (cytosol)
   KEGG R08157; MetaNetX MNXR111734

34. octanoyl-CoA ligase, EC 6.2.1.3
   ATP + CoA + octanoate → H+ + AMP + PPi + Octanoyl-CoA  (cytosol)
   Genes: NODE_2_length_231501_cov_405.541759_181811_183469
   MetaNetX MNXR99205

35. (3R)-3-Hydroxypalmitoyl-[acyl-carrier-protein] hydro-lyase, EC 2.3.1.86
   HMA ⇌ H2O + (2E)-Tetradecenoyl-[acp]  (cytosol)
   Genes: NODE_2_length_231501_cov_405.541759_181802_183490 or NODE_3_length_224018_cov_390.624977_219546_221111
   KEGG R04568; MetaNetX MNXR94879

36. Tetradecanoyl-[acyl-carrier protein]:malonyl-CoA C-acyltransferase(decarboxylating, oxoacyl- and enoyl-reducing), EC 2.3.1.86
   H+ + NADH + (2E)-Tetradecenoyl-[acp] → NAD + Myristoyl-ACP  (cytosol)
   Genes: NODE_2_length_231501_cov_405.541759_181802_183490 or NODE_3_length_224018_cov_390.624977_219546_221111
   KEGG R04966; MetaNetX MNXR109255

37. Tetradecanoyl-[acyl-carrier protein]:malonyl-[acyl-carrier-protein] C-acyltransferase (decarboxylating), EC 2.3.1.86
   H+ + Myristoyl-ACP + Malonyl-acyl-carrierprotein- → CO2 + 3-oxohexadecanoyl-acp + ACP  (cytosol)
   Genes: NODE_2_length_231501_cov_405.541759_181802_183490 or NODE_3_length_224018_cov_390.624977_219546_221111
   KEGG R04968; MetaNetX MNXR109257

38. (3R)-3-Hydroxypalmitoyl-[acyl-carrier-protein]:NADP+ oxidoreductase, EC 2.3.1.86
   NADP + R-3-hydroxypalmitoyl-acyl-carrierprotein- ⇌ H+ + NADPH + 3-oxohexadecanoyl-acp  (cytosol)
   Genes: NODE_2_length_231501_cov_405.541759_181802_183490 or NODE_3_length_224018_cov_390.624977_219546_221111
   KEGG R04543; MetaNetX MNXR94946

39. fatty-acyl-ACP hydrolase, EC 3.1.2.14
   H2O + Myristoyl-ACP → H+ + ACP + Myristic acid  (cytosol)
   KEGG R08159; MetaNetX MNXR111736

40. acyl-coenzyme A ligase, EC 6.2.1.3
   ATP + CoA + Myristic acid → H+ + AMP + PPi + Myristoyl-CoA  (cytosol)
   Genes: NODE_2_length_231501_cov_405.541759_181811_183469

41. (3R)-3-Hydroxybutanoyl-[acyl-carrier protein]:NADP+ oxidoreductase, EC 2.3.1.86
   NADP + (R)-3-Hydroxybutanoyl-[acyl-carrier protein] ⇌ H+ + NADPH + Acetoacetyl-ACP  (cytosol)
   Genes: NODE_2_length_231501_cov_405.541759_181802_183490 or NODE_3_length_224018_cov_390.624977_219546_221111
   KEGG R04533; MetaNetX MNXR94951

42. Acyl-[acyl-carrier-protein]:malonyl-[acyl-carrier-protein] C-acyltransferase (decarboxylating), EC 2.3.1.86
   H+ + Malonyl-acyl-carrierprotein- + Acetyl-ACP → CO2 + Acetoacetyl-ACP + ACP  (cytosol)
   Genes: NODE_2_length_231501_cov_405.541759_181802_183490 or NODE_3_length_224018_cov_390.624977_219546_221111
   KEGG R04355; MetaNetX MNXR100912

43. fatty-acid-CoA ligase (decanoate transport via vectoral Co-A coupling), EC 6.2.1.3
   ATP [cytosol] + CoA [cytosol] + H+ [extracellular space] + Decanoate [extracellular space] → 2 H+ [cytosol] + AMP [cytosol] + PPi [cytosol] + Decanoyl-CoA [cytosol]
   Genes: NODE_2_length_231501_cov_405.541759_181811_183469

44. fatty-acid-CoA ligase (dodecanoate transport via vectoral Co-A coupling), EC 6.2.1.3
   ATP [cytosol] + CoA [cytosol] + H+ [extracellular space] + ddca [extracellular space] → 2 H+ [cytosol] + AMP [cytosol] + PPi [cytosol] + Lauroyl-CoA [cytosol]
   Genes: NODE_2_length_231501_cov_405.541759_181811_183469

45. fatty-acid-CoA ligase (tetradecanoate transport via vectoral Co-A coupling), EC 6.2.1.3
   ATP [cytosol] + CoA [cytosol] + H+ [extracellular space] + Myristic acid [extracellular space] → 2 H+ [cytosol] + AMP [cytosol] + PPi [cytosol] + Myristoyl-CoA [cytosol]
   Genes: NODE_2_length_231501_cov_405.541759_181811_183469

46. fatty-acid-CoA ligase (tetradecenoate transport via vectoral Co-A coupling), EC 6.2.1.3
   ATP [cytosol] + CoA [cytosol] + H+ [extracellular space] + tetradecenoate [extracellular space] → H+ [cytosol] + AMP [cytosol] + PPi [cytosol] + Tetradecenoyl-CoA [cytosol]
   Genes: NODE_2_length_231501_cov_405.541759_181811_183469

47. fatty-acid-CoA ligase (hexadecanoate transport via vectoral Co-A coupling), EC 6.2.1.3
   ATP [cytosol] + CoA [cytosol] + H+ [extracellular space] + Palmitate [extracellular space] → 2 H+ [cytosol] + AMP [cytosol] + PPi [cytosol] + Palmitoyl-CoA [cytosol]
   Genes: NODE_2_length_231501_cov_405.541759_181811_183469

48. fatty-acid-CoA ligase (hexadecenoate transport via vectoral Co-A coupling), EC 6.2.1.3
   ATP [cytosol] + CoA [cytosol] + H+ [extracellular space] + hexadecenoate [extracellular space] → H+ [cytosol] + AMP [cytosol] + PPi [cytosol] + Hexadecenoyl-CoA [cytosol]
   Genes: NODE_2_length_231501_cov_405.541759_181811_183469

49. fatty-acid-CoA ligase (octadecanoate transport via vectoral Co-A coupling), EC 6.2.1.3
   ATP [cytosol] + CoA [cytosol] + H+ [extracellular space] + ocdca [extracellular space] → 2 H+ [cytosol] + AMP [cytosol] + PPi [cytosol] + strcoa [cytosol]
   Genes: NODE_2_length_231501_cov_405.541759_181811_183469

50. fatty-acid-CoA ligase (octadecenoate transport via vectoral Co-A coupling), EC 6.2.1.3
   ATP [cytosol] + CoA [cytosol] + H+ [extracellular space] + octadecenoate [extracellular space] → H+ [cytosol] + AMP [cytosol] + PPi [cytosol] + Octadecenoyl-CoA [cytosol]
   Genes: NODE_2_length_231501_cov_405.541759_181811_183469

51. fatty-acid-CoA ligase (hexanoate transport via vectoral Co-A coupling), EC 6.2.1.3
   ATP [cytosol] + CoA [cytosol] + H+ [extracellular space] + Hexanoate [extracellular space] → 2 H+ [cytosol] + AMP [cytosol] + PPi [cytosol] + Hexanoyl-CoA [cytosol]
   Genes: NODE_2_length_231501_cov_405.541759_181811_183469

52. fatty-acid-CoA ligase (octanoate transport via vectoral Co-A coupling), EC 6.2.1.3
   ATP [cytosol] + CoA [cytosol] + H+ [extracellular space] + octanoate [extracellular space] → 2 H+ [cytosol] + AMP [cytosol] + PPi [cytosol] + Octanoyl-CoA [cytosol]
   Genes: NODE_2_length_231501_cov_405.541759_181811_183469

53. fatty-acid--CoA ligase (octadecynoate), EC 6.2.1.3
   ATP + CoA + octadecynoate → AMP + PPi + Octadecynoyl-CoA  (cytosol)
   Genes: NODE_2_length_231501_cov_405.541759_181811_183469

54. fatty-acyl-ACP hydrolase, EC 3.1.2.14
   H2O + Octadecanoyl-ACP → H+ + ACP + ocdca  (cytosol)

55. acyl-coenzyme A ligase, EC 6.2.1.3
   ATP + CoA + ocdca → H+ + AMP + PPi + strcoa  (cytosol)
   Genes: NODE_2_length_231501_cov_405.541759_181811_183469
   MetaNetX MNXR99164

56. fatty-acid--CoA ligase (Iso-C16:1), EC 6.2.1.3
   ATP + CoA + Fatty acid (Iso-C16:1) ⇌ H+ + AMP + PPi + Iso-C16:1 CoA  (cytosol)
   Genes: NODE_2_length_231501_cov_405.541759_181811_183469

57. fatty-acid--CoA ligase (anteiso-C17:1), EC 6.2.1.3
   ATP + CoA + Fatty acid (Anteiso-C17:1) ⇌ H+ + AMP + PPi + Anteiso-C17:1 CoA  (cytosol)
   Genes: NODE_2_length_231501_cov_405.541759_181811_183469

58. fatty-acid--CoA ligase (Iso-C17:1), EC 6.2.1.3
   ATP + CoA + Fatty acid (Iso-C17:1) ⇌ H+ + AMP + PPi + Iso-C17:1 CoA  (cytosol)
   Genes: NODE_2_length_231501_cov_405.541759_181811_183469

59. fatty-acid--CoA ligase (Iso-C14:0), EC 6.2.1.3
   ATP + CoA + fa1 → AMP + PPi + Iso-C14:0 CoA  (cytosol)
   Genes: NODE_2_length_231501_cov_405.541759_181811_183469

60. fatty-acid--CoA ligase (anteiso-C15:0), EC 6.2.1.3
   ATP + CoA + fa4 → AMP + PPi + Anteiso-C15:0 CoA  (cytosol)
   Genes: NODE_2_length_231501_cov_405.541759_181811_183469

61. fatty-acid--CoA ligase (Iso-C15:0), EC 6.2.1.3
   ATP + CoA + fa3 → AMP + PPi + Iso-C15:0 CoA  (cytosol)
   Genes: NODE_2_length_231501_cov_405.541759_181811_183469

62. fatty-acid--CoA ligase (Iso-C16:0), EC 6.2.1.3
   ATP + CoA + fa6 → AMP + PPi + Iso-C16:0 CoA  (cytosol)
   Genes: NODE_2_length_231501_cov_405.541759_181811_183469

63. fatty-acid--CoA ligase (Iso-C17:0), EC 6.2.1.3
   ATP + CoA + fa11 → AMP + PPi + Iso-C17:0 CoA  (cytosol)
   Genes: NODE_2_length_231501_cov_405.541759_181811_183469

64. acyl coa transferase (c18:1(c9)), EC 6.2.1.3
   ATP + CoA + Oleate → H+ + AMP + PPi + cis-octadec-9-enoyl-coa  (cytosol)
   Genes: NODE_2_length_231501_cov_405.541759_181811_183469
   MetaNetX MNXR122919

65. RXN-9548, EC 3.1.2.14
   H2O + Stearoyl-[acyl-carrier protein] → H+ + ACP + ocdca  (cytosol)

Subsystem: palmitate biosynthesis II (type II fatty acid synthase)